One subsystem of AGORA2 Actinomyces turicensis ACS 279 V Col4, a genome-scale metabolic model of Actinomyces turicensis ACS 279 V Col4, version 2.01: 13 reactions and 11 genes.

- chorismate <-> Isochorismate in the cytosol. isochorismate synthase (EC 5.4.99.6), encoded by 883077.3.586.peg. MetaNetX MNXR3070.
- 2-Oxoglutarate + proton + Isochorismate -> 2-Succinyl-5-enolpyruvyl-6-hydroxy-3-cyclohexene-1-carboxylate + Carbon dioxide in the cytosol. 2-succinyl-5-enolpyruvyl-6-hydroxy-3-cyclohexene-1-carboxylic-acid synthase (EC 2.2.1.9), encoded by 883077.3.583.peg. MetaNetX MNXR57284.
- 2-Octaprenyl-6-methoxy-1,4-benzoquinol + S-Adenosyl-L-methionine -> 2-Octaprenyl-3-methyl-6-methoxy- 1,4-benzoquinol + S-Adenosyl-L-homocysteine + proton in the cytosol. 2-Octaprenyl-6-methoxy-benzoquinol methylase (EC 2.1.1.201), encoded by 883077.3.peg.587. MetaNetX MNXR69584.
- 2-Demethylmenaquinone 8 + S-Adenosyl-L-methionine <-> S-Adenosyl-L-homocysteine + proton + Menaquinone 8 in the cytosol. S-adenosylmethione:2-demthylmenaquinone methyltransferase (menaquinone 8), encoded by 883077.3.587.peg. MetaNetX MNXR68360.
- S-Adenosyl-L-methionine + Demethylphylloquinone <-> S-Adenosyl-L-homocysteine + proton + phylloquinone in the cytosol. 2-heptaprenyl-1,4-naphthoquinone methyltransferase (EC 2.1.1.163) (EC 2.1.1.-), encoded by g.28017.CDS.914. MetaNetX MNXR74897.
- 2-Succinyl-6-hydroxy-2,4-cyclohexadiene-1-carboxylate -> Water + o-Succinylbenzoate in the cytosol. O-succinylbenzoate-CoA synthase (EC 4.2.1.-), encoded by 883077.3.582.peg. MetaNetX MNXR4945.
- ATP + Coenzyme A + o-Succinylbenzoate -> AMP + Diphosphate + O-Succinylbenzoyl-CoA in the cytosol. o-succinylbenzoate-CoA ligase (EC 6.2.1.26), encoded by 883077.3.579.peg. MetaNetX MNXR4944.
- proton + O-Succinylbenzoyl-CoA -> 1,4-Dihydroxy-2-naphthoyl-CoA + Water in the cytosol. 1,4-dihydroxy-2-naphthoyl-CoA synthase, encoded by 883077.3.peg.581.
- O-Succinylbenzoyl-CoA -> Coenzyme A + 1,4-Dihydroxy-2-naphthoate in the cytosol. naphthoate synthase (EC 4.1.3.36), encoded by 883077.3.581.peg. MetaNetX MNXR3857.
- 1,4-Dihydroxy-2-naphthoate + Phytyl diphosphate <-> Carbon dioxide + Demethylphylloquinone + proton + Diphosphate in the cytosol. 1,4-dihydroxy-2-naphthoate octaprenyltransferase (EC 2.5.1.74), encoded by g.28017.CDS.891. MetaNetX MNXR74896.
- 1,4-Dihydroxy-2-naphthoate + all-trans-Octaprenyl diphosphate -> 2-Demethylmenaquinone 8 + Carbon dioxide + proton + Diphosphate in the cytosol. 1,4-dihydroxy-2-naphthoate octaprenyltransferase, encoded by 883077.3.578.peg.
- 1,4-Dihydroxy-2-naphthoate + proton + all-trans-Octaprenyl diphosphate -> 2-Demethylmenaquinol 8 + Carbon dioxide + Diphosphate in the cytosol. 1,4-dihydroxy-2-naphthoate octaprenyltransferase (EC 2.5.1.74), encoded by g.28017.CDS.891. MetaNetX MNXR55224.
- 2-Demethylmenaquinol 8 + S-Adenosyl-L-methionine -> S-Adenosyl-L-homocysteine + proton + Menaquinol 8 in the cytosol. S-adenosylmethione:2-demthylmenaquinole methyltransferase (menaquinone 8) (EC 2.1.1.163), encoded by 883077.3.peg.587. MetaNetX MNXR710.

Subsystem: Ubiquinone and other terpenoid-quinone biosynthesis